AGORA2 Streptococcus pneumoniae GA07228: Galactose metabolism
Organism: Streptococcus pneumoniae GA07228
10 reactions and 12 genes.

1. 6-phospho-beta-galactosidase, EC 3.2.1.85
   Water + Lactose 6-phosphate <=> 6-Phospho-D-galactose + D-glucose  (cytosol)

2. 6-phospho-beta-galactosidase, EC 3.2.1.85
   Water + Lactose 6-phosphate <=> 6-Phospho-D-galactose + beta D-glucose  (cytosol)
   Genes: SPAR13_RS08045 or SPAR13_RS08520
   MetaNetX MNXR59466

3. galactose-6-phosphate isomerase, EC 5.3.1.26
   6-Phospho-D-galactose <=> D-Tagatose 6-phosphate  (cytosol)
   Genes: SPAR13_RS08555 or SPAR13_RS08550
   MetaNetX MNXR55526

4. b-galactosidase, EC 3.2.1.23
   Water + Lactose => D-Galactose + D-glucose  (cytosol)
   Genes: SPAR13_RS03655 or SPAR13_RS06125
   MetaNetX MNXR93705

5. Galactokinase, EC 2.7.1.6
   ATP + D-Galactose => ADP + D-galactopyranose 1-phosphate + proton  (cytosol)
   Genes: SPAR13_RS11495
   MetaNetX MNXR32659

6. Galactose-1-Phosphate Uridylyltransferase, EC 2.7.7.10, 2.7.7.64
   D-galactopyranose 1-phosphate + proton + UTP <=> Diphosphate + UDP-D-galactose(2-)  (cytosol)
   Genes: SPAR13_RS11490
   Rhea 14212; KEGG R00502; MetaNetX MNXR100014

7. UDPglucose 4-Epimerase, EC 5.1.3.2
   UDPglucose <=> UDP-D-galactose(2-)  (cytosol)
   Genes: SPAR13_RS10330 or SPAR13_RS11560
   KEGG R00291; MetaNetX MNXR105057

8. UDPglucose-Hexose-1-Phosphate Uridylyltransferase, EC 2.7.7.12
   D-galactopyranose 1-phosphate + UDPglucose <=> D-Glucose 1-phosphate + UDP-D-galactose(2-)  (cytosol)
   KEGG R00955; MetaNetX MNXR105090

9. UTP-Glucose-1-Phosphate Uridylyltransferase, EC 2.7.7.9
   D-Glucose 1-phosphate + proton + UTP <=> Diphosphate + UDPglucose  (cytosol)
   Genes: SPAR13_RS12935
   MetaNetX MNXR69105

10. Tagatose-bisphosphate aldolase, EC 4.1.2.40
   D-Tagatose 1,6-biphosphate <=> Dihydroxyacetone phosphate + Glyceraldehyde 3-phosphate  (cytosol)
   Genes: SPAR13_RS08540
   MetaNetX MNXR51075

Genes: SPAR13_RS08045, SPAR13_RS08520, SPAR13_RS08555, SPAR13_RS08550, SPAR13_RS11495, SPAR13_RS11490, SPAR13_RS12935, SPAR13_RS03655, SPAR13_RS06125, SPAR13_RS08540, SPAR13_RS10330, SPAR13_RS11560